One subsystem of P. pastoris model iMT1026 v3 (Ampholyt/ppa-yli-comparison), a genome-scale metabolic model of Komagataella phaffii GS115: 36 reactions and 14 genes.

- ATP + 1D-myo-Inositol 1,4,5-trisphosphate -> ADP + H+ + 1D-myo-Inositol 1,4,5,6-tetrakisphosphate in the nucleus. inositol-1,4,5-triphosphate 6-kinase, nucleus (EC 2.7.1.151), encoded by PAS_chr1-4_0293.
- ATP + 1D-myo-Inositol 1,4,5,6-tetrakisphosphate -> ADP + H+ + 1D-myo-Inositol 1,3,4,5,6-pentakisphosphate in the nucleus. inositol-1,4,5,6- tetrakisphosphate 3-kinase, nucleus (EC 2.7.1.151), encoded by PAS_chr1-4_0293.
- ATP + 1D-myo-Inositol 1,3,4,5,6-pentakisphosphate -> ADP + H+ + myo-Inositol hexakisphosphate in the nucleus. inositol-1,3,4,5,6-pentakisphosphate 2-kinase, nuclear, encoded by PAS_chr3_0630.
- ATP + 1D-myo-Inositol 1,4,5-trisphosphate -> ADP + H+ + 1D-myo-Inositol 1,3,4,5-tetrakisphosphate in the nucleus. inositol-1,4,5-trisphosphate 3-kinase, nucleus (EC 2.7.1.127), encoded by PAS_chr1-4_0293.
- H2O + 1-Phosphatidyl-1D-myo-inositol 3,5-bisphosphate -> Phosphate + 1-Phosphatidyl-1D-myo-inositol 3-phosphate in the cytosol. 1-phosphatidylinositol-3,5-bisphosphate 5-phosphatase, yeast-specific, encoded by PAS_chr1-4_0617 or PAS_chr2-1_0178.
- ATP + 1-Phosphatidyl-1D-myo-inositol 3-phosphate -> H+ + ADP + phosphatidyl-1D-myo-inositol 3,4-bisphosphate, yeast-specific in the cytosol. phosphatidylinositol-3-phosphate 4-kinase, yeast-specific, no gene assigned.
- H2O + phosphatidyl-1D-myo-inositol 3,4-bisphosphate, yeast-specific -> Phosphate + 1-Phosphatidyl-1D-myo-inositol 3-phosphate in the cytosol. 1-phosphatidylinositol-3,5-bisphosphate 5-phosphatase, yeast-specific, encoded by PAS_chr1-4_0617 or PAS_chr2-1_0178.
- H2O + 1-Phosphatidyl-1D-myo-inositol 3-phosphate -> Phosphate + phosphatidyl-1D-myo-inositol, yeast-specific in the cytosol. inositol-1,3-bisphosphate 3-phosphatase (EC 3.1.3.64), encoded by PAS_chr3_0354.
- UDP-N-acetyl-D-glucosamine + phosphatidyl-1D-myo-inositol, yeast-specific <-> H+ + UDP + N-Acetyl-D-glucosaminylphosphatidylinositol in the cytosol. phosphatidylinositol N-acetylglucosaminyltransferase (EC 2.4.1.198), encoded by PAS_chr2-1_0303 or PAS_chr1-4_0470.
- H2O + phosphatidyl-1D-myo-inositol, yeast-specific -> H+ + 1D-myo-Inositol 1-phosphate + 1,2-Diacylglycerol, yeast-specific in the cytosol. phosphatidylinositol phospholipase C (EC 4.6.1.13), encoded by PAS_chr4_0907.
- ATP + phosphatidyl-1D-myo-inositol, yeast-specific -> ADP + H+ + 1-Phosphatidyl-1D-myo-inositol 4-phosphate in the nucleus. phosphatidylinositol 4-kinase, nuclear, yeast-specifc, encoded by PAS_chr1-4_0380.
- H2O + 1-Phosphatidyl-1D-myo-inositol 4-phosphate -> Phosphate + phosphatidyl-1D-myo-inositol, yeast-specific in the cytosol. phosphatidylinositol-4-phosphate 4-phosphatase (EC 3.1.3.36), encoded by PAS_chr1-4_0617.
- alpha-D-Glucose 6-phosphate -> 1D-myo-Inositol 3-phosphate in the cytosol. 1D-myo-inositol-3-phosphate lyase (isomerizing) (EC 5.5.1.4), encoded by PAS_chr2-2_0113.
- H2O + 1D-myo-Inositol 3-phosphate -> Phosphate + myo-Inositol in the cytosol. myo-inositol 3-phosphatase (EC 3.1.3.25), encoded by PAS_chr4_0730.
- H2O + myo-Inositol 4-phosphate <-> Phosphate + myo-Inositol in the cytosol. myo-inositol 4-phosphatase (EC 3.1.3.25), encoded by PAS_chr2-1_0178 or PAS_chr2-1_0178 or PAS_chr2-1_0424.
- ATP + myo-Inositol -> H+ + ADP + 1D-myo-Inositol 1-phosphate in the cytosol. ATP:myo-inositol 1-phosphotransferase (EC 2.7.1.64), no gene assigned.
- H2O + 1-diphosinositol pentakisphosphate -> 2 H+ + Phosphate + myo-Inositol hexakisphosphate in the cytosol. 1-diphosphoinositol-2,3,4,5,6-pentakisphosphate diphosphohydrolase, encoded by PAS_chr1-1_0005.
- H+ + ATP + myo-Inositol hexakisphosphate -> ADP + 1-diphosinositol pentakisphosphate in the cytosol. 1-diphosphoinositol-2,3,4,5,6-pentakisphosphate synthase, encoded by PAS_chr1-1_0005.
- ATP + 1-diphosinositol pentakisphosphate -> ADP + 1,5-bis(diphospho)-1D-myo-inositol 2,3,4,6-tetrakisphosphate in the cytosol. 1-diphosphoinositol-2,3,4,5,6-pentakisphosphate kinase (1,5-bis(diphospho)inositol-2,3,4,6-tetrakisphosphate forming), encoded by PAS_chr1-1_0005.
- H2O + 1,5-bis(diphospho)-1D-myo-inositol 2,3,4,6-tetrakisphosphate -> H+ + Phosphate + 1-diphosinositol pentakisphosphate in the cytosol. 1,5-bis(diphospho)inositol-2,3,4,6-tetrakisphosphate hydrolase to 1-diphosphoinositol-2,3,4,5,6-pentakisphosphate, encoded by PAS_chr1-1_0005.
- H2O + 1,5-bis(diphospho)-1D-myo-inositol 2,3,4,6-tetrakisphosphate -> H+ + Phosphate + 5-Diphosphoinositol pentakisphosphate in the cytosol. 1,5-bis(diphospho)inositol-2,3,4,6-tetrakisphosphate hydrolase (5-diphosphoinositol-1,2,3,4,6-pentakisphosphate forming), encoded by PAS_chr1-1_0005.
- ATP + 5-Diphosphoinositol pentakisphosphate -> ADP + 1,5-bis(diphospho)-1D-myo-inositol 2,3,4,6-tetrakisphosphate in the cytosol. 5-diphosphoinositol-1,2,3,4,6-pentakisphosphate kinase (1,5-bis(diphospho)inositol-2,3,4,6-tetrakisphosphate forming), encoded by PAS_chr1-1_0005.
- ATP + 5-Diphosphoinositol pentakisphosphate -> ADP + 3,5-bisdiphosphoinositol-1D-myo-inositol 2,3,4,6-tetrakisphosphate in the cytosol. 5-diphosphoinositol-1,2,3,4,6-pentakisphosphate kinase (3,5-bis(diphospho)inositol-1,2,4,6-tetrakisphosphate forming), encoded by PAS_chr1-1_0005.
- H2O + 3,5-bisdiphosphoinositol-1D-myo-inositol 2,3,4,6-tetrakisphosphate -> H+ + Phosphate + 5-diphospho-1D-myo-inositol pentakisphosphate in the cytosol. 3,5-bis(diphospho)inositol-1,2,4,6-tetrakisphosphate hydrolase (3-diphosphoinositol-1,2,4,5,6-pentakisphosphate forming), encoded by PAS_chr1-1_0005.
- H2O + 5-diphospho-1D-myo-inositol pentakisphosphate -> 2 H+ + Phosphate + myo-Inositol hexakisphosphate in the cytosol. 3-diphosphoinositol-2,3,4,5,6-pentakisphosphate diphosphohydrolase, encoded by PAS_chr1-1_0005.
- H+ + ATP + myo-Inositol hexakisphosphate -> ADP + 5-diphospho-1D-myo-inositol pentakisphosphate in the cytosol. 3-diphosphoinositol-2,3,4,5,6-pentakisphosphate synthase, encoded by PAS_chr1-1_0005.
- ATP + 5-diphospho-1D-myo-inositol pentakisphosphate -> ADP + 3,5-bisdiphosphoinositol-1D-myo-inositol 2,3,4,6-tetrakisphosphate in the cytosol. 3-diphosphoinositol-1,2,4,5,6-pentakisphosphate kinase (3,5-bis(diphospho)inositol-1,2,4,6-tetrakisphosphate forming), encoded by PAS_chr1-1_0005.
- H2O + 3,5-bisdiphosphoinositol-1D-myo-inositol 2,3,4,6-tetrakisphosphate -> H+ + Phosphate + 5-Diphosphoinositol pentakisphosphate in the cytosol. 3,5-bis(diphospho)inositol-1,2,4,6-tetrakisphosphate hydrolase (5-diphosphoinositol-1,2,3,4,6-pentakisphosphate forming), encoded by PAS_chr1-1_0005.
- H2O + 5-Diphosphoinositol pentakisphosphate -> 2 H+ + Phosphate + myo-Inositol hexakisphosphate in the cytosol. 5-diphosphoinositol-1,2,3,4,6-pentakisphosphate diphosphohydrolase (EC 3.6.1.52), encoded by PAS_chr3_0281.
- H+ + ATP + myo-Inositol hexakisphosphate -> ADP + 5-Diphosphoinositol pentakisphosphate in the cytosol. 5-diphosphoinositol-1,2,3,4,6-pentakisphosphate synthase (EC 2.7.4.21), encoded by PAS_chr1-4_0293.
- H2O + Diphosphoinositol tetrakisphosphate -> H+ + Phosphate + 1D-myo-Inositol 1,3,4,5,6-pentakisphosphate in the cytosol. diphosphoinositol-1,3,4,6-tetrakisphosphate diphosphohydrolase, encoded by PAS_chr3_0281.
- ATP + 1D-myo-Inositol 1,3,4,5,6-pentakisphosphate -> ADP + Diphosphoinositol tetrakisphosphate in the cytosol. diphosphoinositol-1,3,4,6-tetrakisphosphate synthase, encoded by PAS_chr1-4_0293.
- ATP + 1D-myo-Inositol 1,4,5-trisphosphate -> H+ + ADP + 1D-myo-Inositol 1,4,5,6-tetrakisphosphate in the cytosol. ATP:1D-myo-inositol-1,4,5-trisphosphate 6-phosphotransferase (EC 2.7.1.151), encoded by PAS_chr1-4_0293.
- H2O + 1D-myo-Inositol 1,4,5,6-tetrakisphosphate -> Phosphate + 1D-myo-Inositol 1,4,5-trisphosphate in the cytosol. 1D-myo-Inositol 1,4,5,6-tetrakisphosphate (EC 3.1.3.62), encoded by PAS_chr1-4_0617.
- H2O + 1D-myo-Inositol 1,4,5-trisphosphate -> Phosphate + 1D-myo-Inositol 1,4-bisphosphate in the cytosol. inositol-1,4,5-trisphosphate 5-phosphatase (EC 3.1.3.56), encoded by PAS_chr2-1_0178 or PAS_chr2-1_0178 or PAS_chr2-1_0424 or PAS_chr3_0281.
- H2O + 1D-myo-Inositol 1,4-bisphosphate <-> Phosphate + myo-Inositol 4-phosphate in the cytosol. inositol-1,4-bisphosphate 1-phosphatase (EC 3.1.3.57), encoded by PAS_chr2-1_0178 or PAS_chr2-1_0178 or PAS_chr2-1_0424 or PAS_chr3_0281.

Genes: PAS_chr1-4_0617, PAS_chr2-1_0178, PAS_chr1-1_0005, PAS_chr1-4_0293, PAS_chr3_0281, PAS_chr3_0630, PAS_chr1-4_0380, PAS_chr3_0354, PAS_chr2-1_0424, PAS_chr4_0730, PAS_chr2-1_0303, PAS_chr1-4_0470, PAS_chr4_0907, PAS_chr2-2_0113

Subsystem: Inositol phosphate metabolism